One subsystem of filtered-Reactions.tbl (DriesClose/Validation-PaRMMoSaHN), a genome-scale metabolic model of an organism or community that the file does not name: 35 reactions and 9 genes.

reaction | equation | compartment | EC | gene rule | PMID
Acetyl-CoA:carbon-dioxide ligase (ADP-forming) | ATP + Acetyl-CoA + H2CO3 => Phosphate + H+ + ADP + Malonyl-CoA | cytosol | 6.4.1.2 | EGBHEG_18915 | -
Malonyl-CoA:[acyl-carrier-protein] S-malonyltransferase | Malonyl-CoA + ACP => CoA + Malonyl-acyl-carrierprotein- | cytosol | 2.3.1.39 | EGBHEG_18885 | -
Octanoyl-[acyl-carrier protein]:malonyl-[acyl-carrier-protein] C-acyltransferase (decarboxylating) | H+ + Octanoyl-ACP + Malonyl-acyl-carrierprotein- => CO2 + 3-oxodecanoyl-acp + ACP | cytosol | 2.3.1.179, 2.3.1.41 | EGBHEG_11405 or EGBHEG_18875 or EGBHEG_18885 or EGBHEG_18895 or EGBHEG_25505 or EGBHEG_25510 or EGBHEG_25580 | -
(3R)-3-Hydroxydecanoyl-[acyl-carrier-protein]:NADP+ oxidoreductase | H+ + NADPH + 3-oxodecanoyl-acp => NADP + (R)-3-Hydroxydecanoyl-[acyl-carrier protein] | cytosol | 2.3.1.86 | EGBHEG_18885 | -
(3R)-3-Hydroxybutanoyl-[acyl-carrier-protein] hydro-lyase | (R)-3-Hydroxydecanoyl-[acyl-carrier protein] <=> H2O + (2E)-Decenoyl-[acp] | cytosol | 2.3.1.86 | EGBHEG_18885 | -
Decanoyl-[acyl-carrier protein]:malonyl-CoA C-acyltransferase(decarboxylating, oxoacyl- and enoyl-reducing) | H+ + NADH + (2E)-Decenoyl-[acp] => NAD + Decanoyl-ACP | cytosol | 1.3.1.9 | EGBHEG_18880 or EGBHEG_18885 | -
Decanoyl-[acyl-carrier protein]:malonyl-[acyl-carrier-protein] C-acyltransferase (decarboxylating) | H+ + Decanoyl-ACP + Malonyl-acyl-carrierprotein- => CO2 + 3-oxododecanoyl-acp + ACP | cytosol | 2.3.1.179, 2.3.1.41 | EGBHEG_11405 or EGBHEG_18875 or EGBHEG_18885 or EGBHEG_18895 or EGBHEG_25505 or EGBHEG_25510 or EGBHEG_25580 | -
(3R)-3-Hydroxydodecanoyl-[acyl-carrier-protein]:NADP+ oxidoreductase | NADP + D-3-Hydroxydodecanoyl-[acp] <=> H+ + NADPH + 3-oxododecanoyl-acp | cytosol | 2.3.1.86 | EGBHEG_18885 | -
acetyl-CoA:[acyl-carrier-protein] S-acetyltransferase | Acetyl-CoA + ACP <=> CoA + Acetyl-ACP | cytosol | 2.3.1.180 | EGBHEG_18875 or EGBHEG_18885 or EGBHEG_25580 | -
Acyl-[acyl-carrier-protein]:malonyl-[acyl-carrier-protein] C-acyltransferase (decarboxylating) | H+ + Malonyl-acyl-carrierprotein- + Acetyl-ACP => CO2 + Acetoacetyl-ACP + ACP | cytosol | 2.3.1.179, 2.3.1.41 | EGBHEG_11405 or EGBHEG_18875 or EGBHEG_18885 or EGBHEG_18895 or EGBHEG_25505 or EGBHEG_25510 or EGBHEG_25580 | -
(3R)-3-Hydroxybutanoyl-[acyl-carrier protein]:NADP+ oxidoreductase | NADP + (R)-3-Hydroxybutanoyl-[acyl-carrier protein] <=> H+ + NADPH + Acetoacetyl-ACP | cytosol | 2.3.1.86 | EGBHEG_18885 | -
Decanoyl-[acyl-carrier protein]:malonyl-CoA C-acyltransferase(decarboxylating, oxoacyl- and enoyl-reducing and thioester-hydrolysing) | H+ + NADPH + (2E)-Decenoyl-[acp] => NADP + Decanoyl-ACP | cytosol | 2.3.1.86, 2.3.1.85 | EGBHEG_18885 | -
Tetradecanoyl-[acyl-carrier protein]:malonyl-[acyl-carrier-protein] C-acyltransferase (decarboxylating) | H+ + Myristoyl-ACP + Malonyl-acyl-carrierprotein- => CO2 + 3-oxohexadecanoyl-acp + ACP | cytosol | 2.3.1.179, 2.3.1.41 | EGBHEG_11405 or EGBHEG_18875 or EGBHEG_18885 or EGBHEG_18895 or EGBHEG_25505 or EGBHEG_25510 or EGBHEG_25580 | -
(3R)-3-Hydroxypalmitoyl-[acyl-carrier-protein]:NADP+ oxidoreductase | NADP + R-3-hydroxypalmitoyl-acyl-carrierprotein- <=> H+ + NADPH + 3-oxohexadecanoyl-acp | cytosol | 2.3.1.86 | EGBHEG_18885 | -
dodecanoyl-[acyl-carrier-protein]:malonyl-[acyl-carrier-protein] C-acyltransferase (decarboxylating) | H+ + Dodecanoyl-ACP + Malonyl-acyl-carrierprotein- => CO2 + 3-oxotetradecanoyl-acp + ACP | cytosol | 2.3.1.179, 2.3.1.41 | EGBHEG_11405 or EGBHEG_18875 or EGBHEG_18885 or EGBHEG_18895 or EGBHEG_25505 or EGBHEG_25510 or EGBHEG_25580 | -
(3R)-3-Hydroxytetradecanoyl-[acyl-carrier-protein]:NADP+ oxidoreductase | NADP + HMA <=> H+ + NADPH + 3-oxotetradecanoyl-acp | cytosol | 2.3.1.86 | EGBHEG_18885 | -
butyryl-[acyl-carrier protein]:malonyl-[acyl-carrier-protein] C-acyltransferase (decarboxylating) | H+ + Butyryl-ACP + Malonyl-acyl-carrierprotein- => CO2 + 3-Oxohexanoyl-[acp] + ACP | cytosol | 2.3.1.179, 2.3.1.41 | EGBHEG_11405 or EGBHEG_18875 or EGBHEG_18885 or EGBHEG_18895 or EGBHEG_25505 or EGBHEG_25510 or EGBHEG_25580 | -
(3R)-3-Hydroxyhexanoyl-[acyl-carrier-protein]:NADP+ oxidoreductase | NADP + D-3-Hydroxyhexanoyl-[acp] <=> H+ + NADPH + 3-Oxohexanoyl-[acp] | cytosol | 2.3.1.86 | EGBHEG_18885 | -
hexanoyl-[acyl-carrier protein]:malonyl-[acyl-carrier-protein] C-acyltransferase (decarboxylating) | H+ + Hexanoyl-ACP + Malonyl-acyl-carrierprotein- => CO2 + 3-oxooctanoyl-acp + ACP | cytosol | 2.3.1.179, 2.3.1.41 | EGBHEG_11405 or EGBHEG_18875 or EGBHEG_18885 or EGBHEG_18895 or EGBHEG_25505 or EGBHEG_25510 or EGBHEG_25580 | -
(3R)-3-Hydroxyoctanoyl-[acyl-carrier-protein]:NADP+ oxidoreductase | NADP + (R)-3-Hydroxyoctanoyl-[acyl-carrier protein] <=> H+ + NADPH + 3-oxooctanoyl-acp | cytosol | 2.3.1.86 | EGBHEG_18885 | -
Butyryl-[acyl-carrier protein]:malonyl-CoA C-acyltransferase(decarboxylating, oxoacyl- and enoyl-reducing) | H+ + NADH + But-2-enoyl-[acyl-carrier protein] => NAD + Butyryl-ACP | cytosol | 1.3.1.9 | EGBHEG_18880 or EGBHEG_18885 | -
Dodecanoyl-[acyl-carrier protein]:malonyl-CoA C-acyltransferase(decarboxylating, oxoacyl- and enoyl-reducing) | H+ + NADH + (2E)-Dodecenoyl-[acp] => NAD + Dodecanoyl-ACP | cytosol | 1.3.1.9 | EGBHEG_18880 or EGBHEG_18885 | -
(3R)-3-Hydroxybutanoyl-[acyl-carrier-protein] hydro-lyase | D-3-Hydroxyhexanoyl-[acp] <=> H2O + (2E)-Hexenoyl-[acp] | cytosol | 2.3.1.86 | EGBHEG_18885 | -
Hexanoyl-[acyl-carrier protein]:malonyl-CoA C-acyltransferase(decarboxylating, oxoacyl- and enoyl-reducing) | H+ + NADH + (2E)-Hexenoyl-[acp] => NAD + Hexanoyl-ACP | cytosol | 1.3.1.9 | EGBHEG_18880 or EGBHEG_18885 | -
Hexanoyl-[acyl-carrier protein]:oxoacyl- and enoyl-reducing and thioester-hydrolysing) | H+ + NADPH + (2E)-Hexenoyl-[acp] => NADP + Hexanoyl-ACP | cytosol | 2.3.1.86, 2.3.1.85 | EGBHEG_18880 or EGBHEG_18885 | -
(3R)-3-Hydroxypalmitoyl-[acyl-carrier-protein] hydro-lyase | R-3-hydroxypalmitoyl-acyl-carrierprotein- <=> H2O + (2E)-Hexadecenoyl-[acp] | cytosol | 2.3.1.86 | EGBHEG_18885 | -
Hexadecanoyl-[acyl-carrier protein]:malonyl-CoA C-acyltransferase(decarboxylating, oxoacyl- and enoyl-reducing) | H+ + NADH + (2E)-Hexadecenoyl-[acp] => NAD + hexadecanoyl-acp | cytosol | 1.3.1.9 | EGBHEG_18880 or EGBHEG_18885 | -
Hexadecanoyl-[acyl-carrier protein:malonyl-CoA C-acyltransferase(decarboxylating, oxoacyl- and enoyl-reducing and thioester-hydrolysing) | H+ + NADPH + (2E)-Hexadecenoyl-[acp] => NADP + hexadecanoyl-acp | cytosol | 2.3.1.86, 2.3.1.85 | EGBHEG_18885 | -
(3R)-3-Hydroxybutanoyl-[acyl-carrier-protein] hydro-lyase | (R)-3-Hydroxyoctanoyl-[acyl-carrier protein] => H2O + (2E)-Octenoyl-[acp] | cytosol | 2.3.1.86 | EGBHEG_18885 | -
Octanoyl-[acyl-carrier protein]:malonyl-CoA C-acyltransferase(decarboxylating, oxoacyl- and enoyl-reducing) | H+ + NADH + (2E)-Octenoyl-[acp] => NAD + Octanoyl-ACP | cytosol | 1.3.1.9 | EGBHEG_18880 or EGBHEG_18885 | -
Octanoyl-[acyl-carrier protein]:malonyl-CoA C-acyltransferase(decarboxylating, oxoacyl- and enoyl-reducing and thioester-hydrolysing) | H+ + NADPH + (2E)-Octenoyl-[acp] => NADP + Octanoyl-ACP | cytosol | 2.3.1.86, 2.3.1.85 | EGBHEG_18880 or EGBHEG_18885 | -
(3R)-3-Hydroxypalmitoyl-[acyl-carrier-protein] hydro-lyase | HMA <=> H2O + (2E)-Tetradecenoyl-[acp] | cytosol | 2.3.1.86 | EGBHEG_18885 | -
Tetradecanoyl-[acyl-carrier protein]:malonyl-CoA C-acyltransferase(decarboxylating, oxoacyl- and enoyl-reducing) | H+ + NADH + (2E)-Tetradecenoyl-[acp] => NAD + Myristoyl-ACP | cytosol | 1.3.1.9 | EGBHEG_18880 or EGBHEG_18885 | -
Tetradecanoyl-[acyl-carrier protein]:malonyl-CoA C-acyltransferase(decarboxylating, oxoacyl- and enoyl-reducing and thioester-hydrolysing) | H+ + NADPH + (2E)-Tetradecenoyl-[acp] => NADP + Myristoyl-ACP | cytosol | 2.3.1.86, 2.3.1.85 | EGBHEG_18885 | -
Dodecanoyl-[acyl-carrier protein]: malonyl-CoA C-acyltransferase(decarboxylating, oxoacyl- and enoyl-reducing and thioester-hydrolysing) | H+ + NADPH + (2E)-Dodecenoyl-[acp] => NADP + Dodecanoyl-ACP | cytosol | 2.3.1.86, 2.3.1.85 | EGBHEG_18880 or EGBHEG_18885 | -

Subsystem: fatty acid biosynthesis initiation (type I)